Transport, extracellular in Bifidobacterium dentium JCM 1195 = DSM 20436
Subsystem of KBase model GCF_001042595.1, a genome-scale metabolic model of Bifidobacterium dentium JCM 1195 = DSM 20436. It holds 3 reactions and 2 genes.
The model file names no subsystems; reactions are grouped by the subsystem or pathway that their identifiers have in BiGG, VMH, KEGG or MetaCyc, so a group may be only a fragment of its pathway.

- L-Proline [extracellular space] + Na+ [extracellular space] ⇌ L-Proline [cytosol] + Na+ [cytosol]. Na+/Proline-L symporter, encoded by BBDE_RS00130.
- H+ [extracellular space] + D-Mannose [extracellular space] ⇌ H+ [cytosol] + D-Mannose [cytosol]. D-mannose transport in via proton symport, encoded by BBDE_RS06400.
- Ca2+ [extracellular space] + H+ [cytosol] → Ca2+ [cytosol] + H+ [extracellular space]. calcium transport in/out via proton antiporter (EC 2.A.19.-.-), no gene assigned.